Amino acid metabolism: Valine, Leucine and Isoleucine biosynthesis in Methanosarcina barkeri str. Fusaro
Subsystem of bigg_iAF692-sbml3 (dengxiao01/model_contorl), a genome-scale metabolic model of Methanosarcina barkeri str. Fusaro. It holds 3 reactions and 4 genes.
The model file names no subsystems; reactions are grouped by the subsystem or pathway that their identifiers have in BiGG, VMH, KEGG or MetaCyc, so a group may be only a fragment of its pathway.

reaction | equation | compartment | EC | gene rule | PMID
mnxr100826c3 | 2-isopropylmaleate + H2O <-> (2S)-2-isopropylmalate | cytoplasm | 4.2.1.33 | (leuD;Mbar_A2270 and leuD;Mbar_A1338) or (leuC;Mbar_A2167 and leuD;Mbar_A1338) | -
mnxr100827c3 | 2-isopropylmaleate + H2O <-> (2R,3S)-3-isopropylmalate | cytoplasm | 4.2.1.33 | (leuD;Mbar_A2270 and leuD;Mbar_A1338) or (leuC;Mbar_A2167 and leuD;Mbar_A1338) | -
mnxr100878c3 | (2R,3S)-3-isopropylmalate + NAD(+) -> NADH + (2S)-2-isopropyl-3-oxosuccinate + H(+) | cytoplasm | 1.1.1.85 | Mbar_A1339 | -